Reactions with no subsystem in an organism or community that the file does not name (part 3 of 3)
Subsystem of iMF721 4 April 2014 (combogenomics/PhTAC125_metabolic_reconstruction), a genome-scale metabolic model of an organism or community that the file does not name. It holds 397 reactions and 166 genes.

reaction | equation | compartment | EC | gene rule | PMID
rxn05367: 6-methyl-octanoyl-ACP:malonyl-[acyl-carrier-protein] C-acyltransferase (decarboxylating) | H+ + Malonyl-acyl-carrierprotein- + 6-methyl-octanoyl-ACP => CO2 + ACP + 8-methyl-3-oxo-decanoyl-ACP | cytosol | 2.3.1.0 | (PSHAa1806 and PSHAb0304) or (PSHAb0304 and PSHAa1382) | -
rxn05368: 8-methyl-3-oxo-decanoyl-ACP:NADP+ oxidoreductase | NADPH + H+ + 8-methyl-3-oxo-decanoyl-ACP <=> NADP + 8-methyl-3-hydroxy-decanoyl-ACP | cytosol | 1.1.1.0 | (PSHAa1885 and PSHAa0894 and PSHAa2129 and PSHAa2151) or (PSHAa1808) or (PSHAa0875) or (PSHAa0891) | -
rxn05369: 8-methyl-3-hydroxy-decanoyl-ACP hydro-lyase | 8-methyl-3-hydroxy-decanoyl-ACP <=> H2O + 8-methyl-trans-dec-2-enoyl-ACP | cytosol | 4.2.1.0 | PSHAa2025 | -
rxn05435: 8-methyl-trans-dec-2-enoyl-ACP:NAD+ oxidoreductase (A-specific) | NADH + H+ + 8-methyl-trans-dec-2-enoyl-ACP => NAD + 8-methyl-decanoyl-ACP | cytosol | 1.3.1.0 | PSHAa0879 | -
rxn05371: 8-methyl-decanoyl-ACP:malonyl-[acyl-carrier-protein] C-acyltransferase (decarboxylating) | H+ + Malonyl-acyl-carrierprotein- + 8-methyl-decanoyl-ACP => CO2 + ACP + 10-methyl-3-oxo-dodecanoyl-ACP | cytosol | 2.3.1.0 | (PSHAa1806 and PSHAb0304) or (PSHAb0304 and PSHAa1382) | -
rxn05372: 10-methyl-3-oxo-dodecanoyl-ACP:NADP+ oxidoreductase | NADPH + H+ + 10-methyl-3-oxo-dodecanoyl-ACP <=> NADP + 10-methyl-3-hydroxy-dodecanoyl-ACP | cytosol | 1.1.1.0 | (PSHAa1885 and PSHAa0894 and PSHAa2129 and PSHAa2151) or (PSHAa1808) or (PSHAa0875) or (PSHAa0891) | -
rxn05373: 10-methyl-3-hydroxy-dodecanoyl-ACP hydro-lyase | 10-methyl-3-hydroxy-dodecanoyl-ACP <=> H2O + 10-methyl-trans-dodec-2-enoyl-ACP | cytosol | 4.2.1.0 | PSHAa2025 | -
rxn05436: 10-methyl-trans-dodec-2-enoyl-ACP:NAD+ oxidoreductase (A-specific) | NADH + H+ + 10-methyl-trans-dodec-2-enoyl-ACP => NAD + 10-methyl-dodecanoyl-ACP | cytosol | 1.3.1.0 | PSHAa0879 | -
rxn05375: 10-methyl-dodecanoyl-ACP:malonyl-[acyl-carrier-protein] C-acyltransferase (decarboxylating) | H+ + Malonyl-acyl-carrierprotein- + 10-methyl-dodecanoyl-ACP => CO2 + ACP + 12-methyl-3-oxo-tetra-decanoyl-ACP | cytosol | 2.3.1.0 | (PSHAa1806 and PSHAb0304) or (PSHAb0304 and PSHAa1382) | -
rxn05376: 12-methyl-3-oxo-tetra-decanoyl-ACP:NADP+ oxidoreductase | NADPH + H+ + 12-methyl-3-oxo-tetra-decanoyl-ACP <=> NADP + 12-methyl-3-hydroxy-tetra-decanoyl-ACP | cytosol | 1.1.1.0 | (PSHAa1885 and PSHAa0894 and PSHAa2129 and PSHAa2151) or (PSHAa1808) or (PSHAa0875) or (PSHAa0891) | -
rxn05377: 12-methyl-3-hydroxy-tetra-decanoyl-ACP hydro-lyase | 12-methyl-3-hydroxy-tetra-decanoyl-ACP <=> H2O + 12-methyl-trans-tetra-dec-2-enoyl-ACP | cytosol | 4.2.1.0 | PSHAa2025 | -
rxn05437: 12-methyl-trans-tetra-dec-2-enoyl-ACP:NAD+ oxidoreductase (A-specific) | NADH + H+ + 12-methyl-trans-tetra-dec-2-enoyl-ACP => NAD + 12-methyl-tetra-decanoyl-ACP | cytosol | 1.3.1.0 | PSHAa0879 | -
rxn05379: 12-methyl-tetra-decanoyl-ACP:malonyl-[acyl-carrier-protein] C-acyltransferase (decarboxylating) | H+ + Malonyl-acyl-carrierprotein- + 12-methyl-tetra-decanoyl-ACP => CO2 + ACP + 14-methyl-3-oxo-hexa-decanoyl-ACP | cytosol | 2.3.1.0 | (PSHAa1806 and PSHAb0304) or (PSHAb0304 and PSHAa1382) | -
rxn05380: 14-methyl-3-oxo-hexa-decanoyl-ACP:NADP+ oxidoreductase | NADPH + H+ + 14-methyl-3-oxo-hexa-decanoyl-ACP <=> NADP + 14-methyl-3-hydroxy-hexa-decanoyl-ACP | cytosol | 1.1.1.0 | (PSHAa1885 and PSHAa0894 and PSHAa2129 and PSHAa2151) or (PSHAa1808) or (PSHAa0875) or (PSHAa0891) | -
rxn05381: 14-methyl-3-hydroxy-hexa-decanoyl-ACP hydro-lyase | 14-methyl-3-hydroxy-hexa-decanoyl-ACP <=> H2O + 14-methyl-trans-hexa-dec-2-enoyl-ACP | cytosol | 4.2.1.0 | PSHAa2025 | -
rxn05438: 14-methyl-trans-hexa-dec-2-enoyl-ACP:NAD+ oxidoreductase (A-specific) | NADH + H+ + 14-methyl-trans-hexa-dec-2-enoyl-ACP => NAD + 14-methyl-hexa-decanoyl-ACP | cytosol | 1.3.1.0 | PSHAa0879 | -
rxn05385: 5-methyl-3-oxo-hexanoyl-ACP:NADP+ oxidoreductase | NADPH + H+ + 5-methyl-3-oxo-hexanoyl-ACP <=> NADP + 5-methyl-3-hydroxy-hexanoyl-ACP | cytosol | 1.1.1.0 | (PSHAa1885 and PSHAa0894 and PSHAa2129 and PSHAa2151) or (PSHAa1808) or (PSHAa0875) or (PSHAa0891) | -
rxn05386: 5-methyl-3-hydroxy-hexanoyl-ACP hydro-lyase | 5-methyl-3-hydroxy-hexanoyl-ACP <=> H2O + 5-methyl-trans-hex-2-enoyl-ACP | cytosol | 4.2.1.0 | PSHAa2025 | -
rxn05439: 5-methyl-trans-hex-2-enoyl-ACP:NAD+ oxidoreductase (A-specific) | NADH + H+ + 5-methyl-trans-hex-2-enoyl-ACP => NAD + 5-methyl-hexanoyl-ACP | cytosol | 1.3.1.0 | PSHAa0879 | -
rxn05388: 5-methyl-hexanoyl-ACP:malonyl-[acyl-carrier-protein] C-acyltransferase (decarboxylating) | H+ + Malonyl-acyl-carrierprotein- + 5-methyl-hexanoyl-ACP => CO2 + ACP + 7-methyl-3-oxo-octanoyl-ACP | cytosol | 2.3.1.0 | (PSHAa1806 and PSHAb0304) or (PSHAb0304 and PSHAa1382) | -
rxn05389: 7-methyl-3-oxo-octanoyl-ACP:NADP+ oxidoreductase | NADPH + H+ + 7-methyl-3-oxo-octanoyl-ACP <=> NADP + 7-methyl-3-hydroxy-octanoyl-ACP | cytosol | 1.1.1.0 | (PSHAa1885 and PSHAa0894 and PSHAa2129 and PSHAa2151) or (PSHAa1808) or (PSHAa0875) or (PSHAa0891) | -
rxn05390: 7-methyl-3-hydroxy-octanoyl-ACP hydro-lyase | 7-methyl-3-hydroxy-octanoyl-ACP <=> H2O + 7-methyl-trans-oct-2-enoyl-ACP | cytosol | 4.2.1.0 | PSHAa2025 | -
rxn05440: 7-methyl-trans-oct-2-enoyl-ACP:NAD+ oxidoreductase (A-specific) | NADH + H+ + 7-methyl-trans-oct-2-enoyl-ACP => NAD + 7-methyl-octanoyl-ACP | cytosol | 1.3.1.0 | PSHAa0879 | -
rxn05392: 7-methyl-octanoyl-ACP:malonyl-[acyl-carrier-protein] C-acyltransferase (decarboxylating) | H+ + Malonyl-acyl-carrierprotein- + 7-methyl-octanoyl-ACP => CO2 + ACP + 9-methyl-3-oxo-decanoyl-ACP | cytosol | 2.3.1.0 | (PSHAa1806 and PSHAb0304) or (PSHAb0304 and PSHAa1382) | -
rxn05393: 9-methyl-3-oxo-decanoyl-ACP:NADP+ oxidoreductase | NADPH + H+ + 9-methyl-3-oxo-decanoyl-ACP <=> NADP + 9-methyl-3-hydroxy-decanoyl-ACP | cytosol | 1.1.1.0 | (PSHAa1885 and PSHAa0894 and PSHAa2129 and PSHAa2151) or (PSHAa1808) or (PSHAa0875) or (PSHAa0891) | -
rxn05394: 9-methyl-3-hydroxy-decanoyl-ACP hydro-lyase | 9-methyl-3-hydroxy-decanoyl-ACP <=> H2O + 9-methyl-trans-dec-2-enoyl-ACP | cytosol | 4.2.1.0 | PSHAa2025 | -
rxn05441: 9-methyl-trans-dec-2-enoyl-ACP:NAD+ oxidoreductase (A-specific) | NADH + H+ + 9-methyl-trans-dec-2-enoyl-ACP => NAD + 9-methyl-decanoyl-ACP | cytosol | 1.3.1.0 | PSHAa0879 | -
rxn05396: 9-methyl-decanoyl-ACP:malonyl-[acyl-carrier-protein] C-acyltransferase (decarboxylating) | H+ + Malonyl-acyl-carrierprotein- + 9-methyl-decanoyl-ACP => CO2 + ACP + 11-methyl-3-oxo-dodecanoyl-ACP | cytosol | 2.3.1.0 | (PSHAa1806 and PSHAb0304) or (PSHAb0304 and PSHAa1382) | -
rxn05397: 11-methyl-3-oxo-dodecanoyl-ACP:NADP+ oxidoreductase | NADPH + H+ + 11-methyl-3-oxo-dodecanoyl-ACP <=> NADP + 11-methyl-3-hydroxy-dodecanoyl-ACP | cytosol | 1.1.1.0 | (PSHAa1885 and PSHAa0894 and PSHAa2129 and PSHAa2151) or (PSHAa1808) or (PSHAa0875) or (PSHAa0891) | -
rxn05398: 11-methyl-3-hydroxy-dodecanoyl-ACP hydro-lyase | 11-methyl-3-hydroxy-dodecanoyl-ACP <=> H2O + 11-methyl-trans-dodec-2-enoyl-ACP | cytosol | 4.2.1.0 | PSHAa2025 | -
rxn05442: 11-methyl-trans-dodec-2-enoyl-ACP:NAD+ oxidoreductase (A-specific) | NADH + H+ + 11-methyl-trans-dodec-2-enoyl-ACP => NAD + 11-methyl-dodecanoyl-ACP | cytosol | 1.3.1.0 | PSHAa0879 | -
rxn05400: 11-methyl-dodecanoyl-ACP:malonyl-[acyl-carrier-protein] C-acyltransferase (decarboxylating) | H+ + Malonyl-acyl-carrierprotein- + 11-methyl-dodecanoyl-ACP => CO2 + ACP + 13-methyl-3-oxo-tetra-decanoyl-ACP | cytosol | 2.3.1.0 | (PSHAa1806 and PSHAb0304) or (PSHAb0304 and PSHAa1382) | -
rxn05401: 13-methyl-3-oxo-tetra-decanoyl-ACP:NADP+ oxidoreductase | NADPH + H+ + 13-methyl-3-oxo-tetra-decanoyl-ACP <=> NADP + 13-methyl-3-hydroxy-tetra-decanoyl-ACP | cytosol | 1.1.1.0 | (PSHAa1885 and PSHAa0894 and PSHAa2129 and PSHAa2151) or (PSHAa1808) or (PSHAa0875) or (PSHAa0891) | -
rxn05402: 13-methyl-3-hydroxy-tetra-decanoyl-ACP hydro-lyase | 13-methyl-3-hydroxy-tetra-decanoyl-ACP <=> H2O + 13-methyl-trans-tetra-dec-2-enoyl-ACP | cytosol | 4.2.1.0 | PSHAa2025 | -
rxn05443: 13-methyl-trans-tetra-dec-2-enoyl-ACP:NAD+ oxidoreductase (A-specific) | NADH + H+ + 13-methyl-trans-tetra-dec-2-enoyl-ACP => NAD + 13-methyl-tetra-decanoyl-ACP | cytosol | 1.3.1.0 | PSHAa0879 | -
rxn05404: 13-methyl-tetra-decanoyl-ACP:malonyl-[acyl-carrier-protein] C-acyltransferase (decarboxylating) | H+ + Malonyl-acyl-carrierprotein- + 13-methyl-tetra-decanoyl-ACP => CO2 + ACP + 15-methyl-3-oxo-hexa-decanoyl-ACP | cytosol | 2.3.1.0 | (PSHAa1806 and PSHAb0304) or (PSHAb0304 and PSHAa1382) | -
rxn05405: 15-methyl-3-oxo-hexa-decanoyl-ACP:NADP+ oxidoreductase | NADPH + H+ + 15-methyl-3-oxo-hexa-decanoyl-ACP <=> NADP + 15-methyl-3-hydroxy-hexa-decanoyl-ACP | cytosol | 1.1.1.0 | (PSHAa1885 and PSHAa0894 and PSHAa2129 and PSHAa2151) or (PSHAa1808) or (PSHAa0875) or (PSHAa0891) | -
rxn05406: 15-methyl-3-hydroxy-hexa-decanoyl-ACP hydro-lyase | 15-methyl-3-hydroxy-hexa-decanoyl-ACP <=> H2O + 15-methyl-trans-hexa-dec-2-enoyl-ACP | cytosol | 4.2.1.0 | PSHAa2025 | -
rxn05444: 15-methyl-trans-hexa-dec-2-enoyl-ACP:NAD+ oxidoreductase (A-specific) | NADH + H+ + 15-methyl-trans-hexa-dec-2-enoyl-ACP => NAD + 15-methyl-hexa-decanoyl-ACP | cytosol | 1.3.1.0 | PSHAa0879 | -
rxn05410: 4-methyl-3-oxo-pentanoyl-ACP:NADP+ oxidoreductase | NADPH + H+ + 4-methyl-3-oxo-pentanoyl-ACP <=> NADP + 4-methyl-3-hydroxy-pentanoyl-ACP | cytosol | 1.1.1.0 | (PSHAa1885 and PSHAa0894 and PSHAa2129 and PSHAa2151) or (PSHAa1808) or (PSHAa0875) or (PSHAa0891) | -
rxn05411: 4-methyl-3-hydroxy-pentanoyl-ACP hydro-lyase | 4-methyl-3-hydroxy-pentanoyl-ACP <=> H2O + 4-methyl-trans-pent-2-enoyl-ACP | cytosol | 4.2.1.0 | PSHAa2025 | -
rxn05445: 4-methyl-trans-pent-2-enoyl-ACP:NAD+ oxidoreductase (A-specific) | NADH + H+ + 4-methyl-trans-pent-2-enoyl-ACP => NAD + 4-methyl-pentanoyl-ACP | cytosol | 1.3.1.0 | PSHAa0879 | -
rxn05413: 4-methyl-pentanoyl-ACP:malonyl-[acyl-carrier-protein] C-acyltransferase (decarboxylating) | H+ + Malonyl-acyl-carrierprotein- + 4-methyl-pentanoyl-ACP => CO2 + ACP + 6-methyl-3-oxo-heptanoyl-ACP | cytosol | 2.3.1.0 | (PSHAa1806 and PSHAb0304) or (PSHAb0304 and PSHAa1382) | -
rxn05414: 6-methyl-3-oxo-heptanoyl-ACP:NADP+ oxidoreductase | NADPH + H+ + 6-methyl-3-oxo-heptanoyl-ACP <=> NADP + 6-methyl-3-hydroxy-heptanoyl-ACP | cytosol | 1.1.1.0 | (PSHAa1885 and PSHAa0894 and PSHAa2129 and PSHAa2151) or (PSHAa1808) or (PSHAa0875) or (PSHAa0891) | -
rxn05415: 6-methyl-3-hydroxy-heptanoyl-ACP hydro-lyase | 6-methyl-3-hydroxy-heptanoyl-ACP <=> H2O + 6-methyl-trans-hept-2-enoyl-ACP | cytosol | 4.2.1.0 | PSHAa2025 | -
rxn05446: 6-methyl-trans-hept-2-enoyl-ACP:NAD+ oxidoreductase (A-specific) | NADH + H+ + 6-methyl-trans-hept-2-enoyl-ACP => NAD + 6-methyl-heptanoyl-ACP | cytosol | 1.3.1.0 | PSHAa0879 | -
rxn05417: 6-methyl-heptanoyl-ACP:malonyl-[acyl-carrier-protein] C-acyltransferase (decarboxylating) | H+ + Malonyl-acyl-carrierprotein- + 6-methyl-heptanoyl-ACP => CO2 + ACP + 8-methyl-3-oxo-nonanoyl-ACP | cytosol | 2.3.1.0 | (PSHAa1806 and PSHAb0304) or (PSHAb0304 and PSHAa1382) | -
rxn05418: 8-methyl-3-oxo-nonanoyl-ACP:NADP+ oxidoreductase | NADPH + H+ + 8-methyl-3-oxo-nonanoyl-ACP <=> NADP + 8-methyl-3-hydroxy-nonanoyl-ACP | cytosol | 1.1.1.0 | (PSHAa1885 and PSHAa0894 and PSHAa2129 and PSHAa2151) or (PSHAa1808) or (PSHAa0875) or (PSHAa0891) | -
rxn05419: 8-methyl-3-hydroxy-nonanoyl-ACP hydro-lyase | 8-methyl-3-hydroxy-nonanoyl-ACP <=> H2O + 8-methyl-trans-non-2-enoyl-ACP | cytosol | 4.2.1.0 | PSHAa2025 | -
rxn05447: 8-methyl-trans-non-2-enoyl-ACP:NAD+ oxidoreductase (A-specific) | NADH + H+ + 8-methyl-trans-non-2-enoyl-ACP => NAD + 8-methyl-nonanoyl-ACP | cytosol | 1.3.1.0 | PSHAa0879 | -
rxn05421: 8-methyl-nonanoyl-ACP:malonyl-[acyl-carrier-protein] C-acyltransferase (decarboxylating) | H+ + Malonyl-acyl-carrierprotein- + 8-methyl-nonanoyl-ACP => CO2 + ACP + 10-methyl-3-oxo-undecanoyl-ACP | cytosol | 2.3.1.0 | (PSHAa1806 and PSHAb0304) or (PSHAb0304 and PSHAa1382) | -
rxn05422: 10-methyl-3-oxo-undecanoyl-ACP:NADP+ oxidoreductase | NADPH + H+ + 10-methyl-3-oxo-undecanoyl-ACP <=> NADP + 10-methyl-3-hydroxy-undecanoyl-ACP | cytosol | 1.1.1.0 | (PSHAa1885 and PSHAa0894 and PSHAa2129 and PSHAa2151) or (PSHAa1808) or (PSHAa0875) or (PSHAa0891) | -
rxn05423: 10-methyl-3-hydroxy-undecanoyl-ACP hydro-lyase | 10-methyl-3-hydroxy-undecanoyl-ACP <=> H2O + 10-methyl-trans-undec-2-enoyl-ACP | cytosol | 4.2.1.0 | PSHAa2025 | -
rxn05448: 10-methyl-trans-undec-2-enoyl-ACP:NAD+ oxidoreductase (A-specific) | NADH + H+ + 10-methyl-trans-undec-2-enoyl-ACP => NAD + 10-methyl-undecanoyl-ACP | cytosol | 1.3.1.0 | PSHAa0879 | -
rxn05425: 10-methyl-undecanoyl-ACP:malonyl-[acyl-carrier-protein] C-acyltransferase (decarboxylating) | H+ + Malonyl-acyl-carrierprotein- + 10-methyl-undecanoyl-ACP => CO2 + ACP + 12-methyl-3-oxo-tridecanoyl-ACP | cytosol | 2.3.1.0 | (PSHAa1806 and PSHAb0304) or (PSHAb0304 and PSHAa1382) | -
rxn05426: 12-methyl-3-oxo-tridecanoyl-ACP:NADP+ oxidoreductase | NADPH + H+ + 12-methyl-3-oxo-tridecanoyl-ACP <=> NADP + 12-methyl-3-hydroxy-tridecanoyl-ACP | cytosol | 1.1.1.0 | (PSHAa1885 and PSHAa0894 and PSHAa2129 and PSHAa2151) or (PSHAa1808) or (PSHAa0875) or (PSHAa0891) | -
rxn05427: 12-methyl-3-hydroxy-tridecanoyl-ACP hydro-lyase | 12-methyl-3-hydroxy-tridecanoyl-ACP <=> H2O + 12-methyl-trans-tridec-2-enoyl-ACP | cytosol | 4.2.1.0 | PSHAa2025 | -
rxn05449: 12-methyl-trans-tridec-2-enoyl-ACP:NAD+ oxidoreductase (A-specific) | NADH + H+ + 12-methyl-trans-tridec-2-enoyl-ACP => NAD + 12-methyl-tridecanoyl-ACP | cytosol | 1.3.1.0 | PSHAa0879 | -
rxn05429: 12-methyl-tridecanoyl-ACP:malonyl-[acyl-carrier-protein] C-acyltransferase (decarboxylating) | H+ + Malonyl-acyl-carrierprotein- + 12-methyl-tridecanoyl-ACP => CO2 + ACP + 14-methyl-3-oxo-pentadecanoyl-ACP | cytosol | 2.3.1.0 | (PSHAa1806 and PSHAb0304) or (PSHAb0304 and PSHAa1382) | -
rxn05430: 14-methyl-3-oxo-pentadecanoyl-ACP:NADP+ oxidoreductase | NADPH + H+ + 14-methyl-3-oxo-pentadecanoyl-ACP <=> NADP + 14-methyl-3-hydroxy-pentadecanoyl-ACP | cytosol | 1.1.1.0 | (PSHAa1885 and PSHAa0894 and PSHAa2129 and PSHAa2151) or (PSHAa1808) or (PSHAa0875) or (PSHAa0891) | -
rxn05431: 14-methyl-3-hydroxy-pentadecanoyl-ACP hydro-lyase | 14-methyl-3-hydroxy-pentadecanoyl-ACP <=> H2O + 14-methyl-trans-pentadec-2-enoyl-ACP | cytosol | 4.2.1.0 | PSHAa2025 | -
rxn05450: 14-methyl-trans-pentadec-2-enoyl-ACP:NAD+ oxidoreductase (A-specific) | NADH + H+ + 14-methyl-trans-pentadec-2-enoyl-ACP => NAD + 14-methyl-pentadecanoyl-ACP | cytosol | 1.3.1.0 | PSHAa0879 | -
rxn10226: isoheptadecanoyl-CDPdiacylglycerol-serine O-phosphatidyltransferase | L-Serine + CDP-1,2-diisoheptadecanoylglycerol => CMP + H+ + Diisoheptadecanoylphosphatidylserine | cytosol | 2.7.8.8 | PSHAa1719 | -
rxn10232: isoheptadecanoyl-phosphatidylserine decarboxylase | 2 H+ + Diisoheptadecanoylphosphatidylserine <=> CO2 + Diisoheptadecanoylphosphatidylethanolamine | cytosol | 4.1.1.65 | PSHAa0486 | -
rxn01133: Acetyl-CoA:maltose O-acetyltransferase | Acetyl-CoA + Maltose <=> CoA + Acetyl-maltose | cytosol | 2.3.1.79 | PSHAa2996 | -
rxn00973: citrate hydro-lyase | Citrate <=> Isocitrate | cytosol | 4.2.1.3 | PSHAa0184 and PSHAa0159 | -
rxn05734: aldehyde dehydrogenase (glyoxylate, NAD) | H2O + NAD + Glyoxalate <=> NADH + 2 H+ + Oxalate | cytosol | - | PSHAb0219 | -
rxn05229: NCAIR synthetase and NCAIR mutase | ATP + H2CO3 + AIR => ADP + Phosphate + H+ + 5'-Phosphoribosyl-4-carboxy-5-aminoimidazole | cytosol | - | PSHAa1573 and PSHAa1572 | -
rxn10011: acyl-CoA dehydrogenase (octanoyl-CoA) | NADH + H+ + (2E)-Octenoyl-CoA => NAD + Octanoyl-CoA | cytosol | 1.3.99.3 | (PSHAb0374) or (PSHAa0907 and PSHAa1952 and PSHAa2131) or (PSHAa1920) or (PSHAa0885) | -
rxn08297: diacylglycerol kinase (n-C16:0) | ATP + 1,2-Diacyl-sn-glycerol dihexadecanoyl => ADP + 1,2-dihexadecanoyl-sn-glycerol 3-phosphate | cytosol | 2.7.1.107 | (PSHAa2773) or (PSHAa2786) | -
rxn03991: nitric oxide, NADPH2:oxygen oxidoreductase | NADPH + 2 O2 + 2 NO <=> NADP + H+ + 2 Nitrate | cytosol | 1.14.12.17 | PSHAa2880 | -
rxn03990: nitric oxide, NAD(P)H2:oxygen oxidoreductase | NADH + 2 O2 + 2 NO <=> NAD + H+ + 2 Nitrate | cytosol | 1.14.12.17 | PSHAa2880 | -
rxn05460: 3-Oxooctodecanoyl-ACP:malonyl-[acyl-carrier-protein] C-acyltransferase (decarboxylating) | H+ + hexadecanoyl-acp + Malonyl-acyl-carrierprotein- => CO2 + ACP + 3-Oxooctodecanoyl-ACP | cytosol | 2.3.1.0 | (PSHAa1806 and PSHAb0304) or (PSHAb0304 and PSHAa1382) | -
rxn05461: 3-Hydroxyoctodecanoyl-ACP:NADP+ oxidoreductase | NADPH + H+ + 3-Oxooctodecanoyl-ACP <=> NADP + 3-Hydroxyoctodecanoyl-ACP | cytosol | 1.1.1.0 | (PSHAa1885 and PSHAa0894 and PSHAa2129 and PSHAa2151) or (PSHAa1808) or (PSHAa0875) or (PSHAa0891) | -
rxn05462: trans-Octodec-2-enoyl-ACP hydro-lyase | 3-Hydroxyoctodecanoyl-ACP <=> H2O + trans-Octodec-2-enoyl-ACP | cytosol | 4.2.1.0 | PSHAa2025 | -
rxn05464: trans-Octodec-2-enoyl-ACP:NAD+ oxidoreductase (A-specific) | NADH + H+ + trans-Octodec-2-enoyl-ACP => NAD + Octodecanoyl-ACP | cytosol | 1.3.1.0 | PSHAa0879 | -
rxn10013: acyl-CoA dehydrogenase (dodecanoyl-CoA) | NADH + H+ + (2E)-Dodecenoyl-CoA => NAD + Lauroyl-CoA | cytosol | 1.3.99.3 | (PSHAb0374) or (PSHAa0907 and PSHAa1952 and PSHAa2131) or (PSHAa1920) or (PSHAa0885) | -
rxn00950: Cystathionine L-homocysteine-lyase (deaminating) | H2O + Cystathionine => NH3 + Pyruvate + Homocysteine | cytosol | 4.4.1.8 | PSHAa1925 | -
rxn02185: 2-Acetolactate pyruvate-lyase (carboxylating) | TPP + ALCTT <=> Pyruvate + 2-Hydroxyethyl-ThPP | cytosol | 2.2.1.6 | (PSHAa2770 and PSHAa2771) or (PSHAb0464 and PSHAb0463) | -
rxn03194: (S)-2-Aceto-2-hydroxybutanoate pyruvate-lyase (carboxylating) | 2-Oxobutyrate + 2-Hydroxyethyl-ThPP <=> TPP + 2-Aceto-2-hydroxybutanoate | cytosol | 2.2.1.6 | (PSHAa2770 and PSHAa2771) or (PSHAb0464 and PSHAb0463) | -
rxn00558: D-Glucose-6-phosphate ketol-isomerase | D-glucose-6-phosphate <=> D-fructose-6-phosphate | cytosol | 5.3.1.9 | PSHAa1139 | -
rxn00559: D-Mannose-6-phosphate ketol-isomerase | D-fructose-6-phosphate <=> D-mannose-6-phosphate | cytosol | 5.3.1.8 | GapFill | -
rxn04133 | H2O + 5-Hydroxyisourate => CO2 + Allantoin | cytosol | - | none (spontaneous) | -
rxn05247: FACOAL140(ISO) | ATP + CoA + H+ + fa1 => PPi + AMP + fa1coa | cytosol | 6.2.1.3 | (PSHAa1394 and PSHAb0502) or (PSHAa2132 and PSHAa2134) | -
rxn08294: diacylglycerol kinase (n-C12:0) | ATP + 1,2-Diacyl-sn-glycerol didodecanoyl => ADP + 1,2-didodecanoyl-sn-glycerol 3-phosphate | cytosol | 2.7.1.107 | (PSHAa2773) or (PSHAa2786) | -
rxn05732: acyl-CoA dehydrogenase (hexadecanoyl-CoA) | NADH + H+ + (2E)-Hexadecenoyl-CoA => NAD + Palmitoyl-CoA | cytosol | 1.3.99.3 | (PSHAb0374) or (PSHAa0907 and PSHAa1952 and PSHAa2131) or (PSHAa1920) or (PSHAa0885) | -
rxn08299: diacylglycerol kinase (n-C18:0) | ATP + 1,2-Diacyl-sn-glycerol dioctadecanoyl => ADP + 1,2-dioctadecanoyl-sn-glycerol 3-phosphate | cytosol | 2.7.1.107 | (PSHAa2773) or (PSHAa2786) | -
rxn10060: NAD kinase (dTTP) | NAD + TTP <=> NADP + dTDP | cytosol | 2.7.1.23 | PSHAa1220 | -
rxn08296: diacylglycerol kinase (n-C14:1) | ATP + 1,2-Diacyl-sn-glycerol ditetradec-7-enoyl => ADP + 1,2-ditetradec-7-enoyl-sn-glycerol 3-phosphate | cytosol | 2.7.1.107 | (PSHAa2773) or (PSHAa2786) | -
rxn05293: MECDPDH | NADH + H+ + 2-C-methyl-D-erythritol2-4-cyclodiphosphate => H2O + NAD + 1-Hydroxy-2-methyl-2-butenyl 4-diphosphate | cytosol | - | PSHAb0138 | -
rxn09562: guanylate kinase (GMP:dATP) | dATP + GMP <=> GDP + dADP | cytosol | 2.7.4.8 | PSHAa2790 | -
rxn04132 | H2O + 5-Hydroxyisourate => CO2 + (R)-Allantoin | cytosol | - | none (spontaneous) | -
rxn10255: isotetradecanoyl-Diacylglycerol kinase | ATP + 1,2-Diisotetradecanoyl-sn-glycerol => ADP + 1,2-diisotetradecanoyl-sn-glycerol 3-phosphate | cytosol | 2.7.1.107 | (PSHAa2773) or (PSHAa2786) | -
rxn05248: FACOAL150(anteiso) | ATP + CoA + H+ + fa4 => PPi + AMP + fa4coa | cytosol | 6.2.1.3 | (PSHAa1394 and PSHAb0502) or (PSHAa2132 and PSHAa2134) | -
rxn05249: FACOAL150(ISO) | ATP + CoA + H+ + fa3 => PPi + AMP + fa3coa | cytosol | 6.2.1.3 | (PSHAa1394 and PSHAb0502) or (PSHAa2132 and PSHAa2134) | -
rxn03409: Undecaprenyl-diphospho-N-acetylmuramoyl-(N-acetylglucosamine)- | ATP + NH3 + Undecaprenyl-diphospho-N-acetylmuramoyl--N-acetylglucosamine-L-ala-D-glu-meso-2-6-diaminopimeloyl-D-ala-D-ala => ADP + Phosphate + H+ + Undecaprenyl-diphospho-N-acetylmuramoyl-(N-acetylglucosamine)-L-alanyl-D-glutaminyl-meso-2,6-diaminopimeloyl-D-alanyl-D-alanine | cytosol | 6.3.1.2 | PSHAa0166 | -
rxn10052: adenylate kinase (Inorganic triphosphate) | AMP + H+ + Triphosphate <=> ADP + PPi | cytosol | 2.7.4.3 | PSHAa1208 | -
rxn08298: diacylglycerol kinase (n-C16:1) | ATP + 1,2-Diacyl-sn-glycerol dihexadec-9-enoyl => ADP + 1,2-dihexadec-9-enoyl-sn-glycerol 3-phosphate | cytosol | 2.7.1.107 | (PSHAa2773) or (PSHAa2786) | -
rxn05937: Ferredoxin:NADP+ oxidoreductase | NADP + H+ + Reducedferredoxin <=> NADPH + Oxidizedferredoxin | cytosol | 1.18.1.2 | PSHAb0083 | -
rxn05251: FACOAL170(anteiso) | ATP + CoA + H+ + fa12 => PPi + AMP + fa12coa | cytosol | 6.2.1.3 | (PSHAa1394 and PSHAb0502) or (PSHAa2132 and PSHAa2134) | -
rxn00137: Adenosine 3',5'-bisphosphate 3'(2')-phosphohydrolase | H2O + Adenosine 3-5-bisphosphate <=> Phosphate + AMP + H+ | cytosol | 3.1.3.7 | PSHAa0128 | -
rxn10014: acyl-CoA dehydrogenase (tetradecanoyl-CoA) | NADH + H+ + (2E)-Tetradecenoyl-CoA => NAD + Myristoyl-CoA | cytosol | 1.3.99.3 | (PSHAb0374) or (PSHAa0907 and PSHAa1952 and PSHAa2131) or (PSHAa1920) or (PSHAa0885) | -
rxn10126: succinate dehyrdogenase | FADH2 + Ubiquinone-8 <=> FAD + Ubiquinol-8 | cytosol | - | PSHAa1651 and PSHAa1650 and PSHAa1649 and PSHAa1648 | -
rxn06526: NADPH:protein-disulfide oxidoreductase | NADP + Protein dithiol <=> NADPH + H+ + Protein disulfide | cytosol | 1.8.1.8 | PSHAa0263 | -
rxn03406: Undecaprenyl-diphospho-N-acetylmuramoyl-(N-acetylglucosamine)- | ATP + NH3 + Undecaprenyl-diphospho-N-acetylmuramoyl-(N-acetylglucosamine)-L-alanyl-D-glutamyl-L-lysyl-D-alanyl-D-alanine => ADP + Phosphate + H+ + Undecaprenyl-diphospho-N-acetylmuramoyl-(N-acetylglucosamine)-L-alanyl-D-glutaminyl-L-lysyl-D-alanyl-D-alanine | cytosol | 6.3.1.2 | PSHAa0166 | -
rxn01480: 3-Hydroxy-2-methylpropanoate:NAD+ oxidoreductase | NAD + 3-Hydroxyisobutyrate <=> NADH + H+ + 3-Oxo-2-methylpropanoate | cytosol | 1.1.1.31 | (PSHAa0011 and PSHAa1750 and PSHAa0967 and PSHAa0399) or (PSHAa1459) | -
rxn00671: 2-Methyl-3-oxopropanoate:NAD+ oxidoreductase (CoA-propanoylating) | NAD + CoA + 3-Oxo-2-methylpropanoate <=> NADH + CO2 + Propionyl-CoA | cytosol | 1.2.1.27 | PSHAa1455 | -
rxn11932: Nitrous-oxide:(acceptor) oxidoreductase (NO-forming) | H+ + Quinol + 2 NO <=> H2O + Chinone + Nitrous oxide | cytosol | 1.7.99.7 | PSHAa2417 | -
rxn02187: 2-Acetolactate methylmutase | ALCTT <=> 2-Oxo-3-hydroxyisovalerate | cytosol | 5.4.99.3 | PSHAa0849 | -
rxn12224: 2-octaprenyl-6-methoxyphenol hydroxylase | O2 + 2-Octaprenyl-6-methoxyphenol => H2O + 2-Octaprenyl-6-methoxy-1,4-benzoquinone | cytosol | - | PSHAa0563 | -
rxn05250: FACOAL160(ISO) | ATP + CoA + H+ + fa6 => PPi + AMP + fa6coa | cytosol | 6.2.1.3 | (PSHAa1394 and PSHAb0502) or (PSHAa2132 and PSHAa2134) | -
rxn01241: Dihydrolipoamide:NAD+ oxidoreductase | NAD + Dihydrolipoamide => NADH + H+ + Lipoamide | cytosol | 1.8.1.4 | (PSHAa0393) or (PSHAa0758) | -
rxn10012: acyl-CoA dehydrogenase (decanoyl-CoA) | NADH + H+ + (2E)-Decenoyl-CoA => NAD + Decanoyl-CoA | cytosol | 1.3.99.3 | (PSHAb0374) or (PSHAa0907 and PSHAa1952 and PSHAa2131) or (PSHAa1920) or (PSHAa0885) | -
rxn02270: (S)-2-methylbutanoyl-CoA:acceptor 2,3-oxidoreductase | FAD + 2-Methylbutyryl-CoA <=> FADH2 + Tiglyl-CoA | cytosol | 1.3.99.3 | PSHAa1456 | -
rxn00058: Ferrocytochrome-c:oxygen oxidoreductase | O2 + 4 H+ + 4 Cytochrome c2+ <=> 2 H2O + 4 Cytochrome c3+ | cytosol | 1.9.3.1 | (PSHAa1842 and PSHAa1843 and PSHAa1844 and PSHAa1845) or (PSHAa2869 and PSHAa2871 and PSHAa2872) | -
rxn09240: Sulfate adenyltransferase | H2O + ATP + GTP + Sulfate <=> Phosphate + PPi + GDP + APS | cytosol | 2.7.7.4 | PSHAa0212 and PSHAa0211 | -
rxn13784: RNA transcription | 127 ATP + 20 CTP + 20 GTP + 100 H2O + 30 UTP => 100 ADP + 100 H+ + 100 Phosphate + 100 PPi + RNA transcription | cytosol | - | PSHAa0996 and PSHAa3025 and PSHAa0625 and PSHAa0349 and PSHAa2806 and PSHAa2081 and PSHAa0732 and PSHAa0946 and PSHAa0223 and PSHAa0222 | -
rxn02268: (S)-2-methylbutanoyl-CoA:oxygen 2,3-oxidoreductase | O2 + 2 2-Methylbutyryl-CoA => 2 H2O + 2 Tiglyl-CoA | cytosol | 1.3.99.2 | (PSHAb0374) or (PSHAa0907 and PSHAa1952 and PSHAa2131) or (PSHAa1920) or (PSHAa0885) | -
rxn04675: isochorismate:2-oxoglutarate:cyclodienyltransferase(decarboxylating, | 2-Oxoglutarate + H+ + Isochorismate => CO2 + Pyruvate + SHCHC | cytosol | 2.5.1.64 | AUTOCOMPLETION | -
rxn02898: O-Succinylbenzoyl-CoA 1,4-dihydroxy-2-naphthoate-lyase | Succinylbenzoyl-CoA => CoA + 1-4-Dihydroxy-2-naphthoate | cytosol | 4.1.3.36 | AUTOCOMPLETION | -
rxn13783: DNA synthesis | 100 ATP [cytosol] + 30 dATP [cytosol] + 20 dCTP [cytosol] + 20 dGTP [cytosol] + 30 TTP [cytosol] + 100 H2O [cytosol] => DNA [cytosol] + 100 ADP [cytosol] + 100 H+ [cytosol] + 100 Phosphate [cytosol] + 100 PPi [boundary] | several | - | PSHAa1348 and PSHAa1341 and PSHAa1296 and PSHAa1905 and PSHAa2728 and PSHAa2705 and PSHAa1029 and PSHAa2587 and PSHAa2585 and PSHAa0004 and PSHAa0002 and PSHAa0001 and PSHAa1802 and PSHAa0350 and PSHAa1083 and PSHAa1081 and PSHAa1421 and PSHAa2015 and PSHAa1201 and PSHAa0122 | -
rxn13297: Glycogen bisynthesis | ATP + 5 D-Glucose <=> Glycogen + 3 H2O + ADP + H+ + Phosphate | cytosol | - | PSHAa1351 | -
LOS_bios: Lipooligosaccharide synthesis (STILL REQUIRES ATP!!!) | D-Mannose1-phosphate + D-Galactose 1-phosphate + KDO + D-Glycero-D-manno-heptose7-phosphate + 2 beta-D-Glucose 6-phosphate => Lipooligosaccharide_C39H75O54P5 | cytosol | - | GapFill | -
rxn12192: protein synthesis reaction | 4.2 ATP + 19974 H2O + 19974 GTP + 505 L-Lysyl-tRNA + 1083 L-Alanyl-tRNA + 777 L-Leucyl-tRNA + 330 L-Phenylalanyl-tRNA(Phe) + 449 L-Arginyl-tRNA + 524 Gln-tRNA(Gln) + 934 Glycyl-tRNA(Gly) + 257 L-Methionyl-tRNA + 596 L-Valyl-tRNA(Val) + 436 L-Prolyl-tRNA(Pro) + 253 L-Tyrosyl-tRNA(Tyr) + 660 L-Aspartyl-tRNA(Asp) + 612 L-Glutamyl-tRNA-Glu + 177 L-Histidyl-tRNA(His) + 556 L-Threonyl-tRNA(Thr) + 107 L-Cysteinyl-tRNA(Cys) + 506 L-Isoleucyl-tRNA(Ile) + 125 L-Tryptophanyl-tRNA(Trp) + 505 Asn-tRNA(Asn) + 598 L-Seryl-tRNA(Ser) => 19944 GDP + 19944 Phosphate + 505 tRNA(Lys) + 1083 tRNA(Ala) + 777 tRNA(Leu) + 330 tRNA(Phe) + 449 tRNA(Arg) + 524 tRNA(Gln) + 934 tRNA(Gly) + 257 tRNA(Met) + 596 tRNA(Val) + 436 tRNA(Pro) + 253 tRNA(Tyr) + 660 tRNA(Asp) + 612 tRNA-Glu + 177 tRNA(His) + 556 tRNA(Thr) + 107 tRNA(Cys) + 506 tRNA(Ile) + 125 tRNA(Trp) + 505 tRNA(Asn) + 598 tRNA(Ser) + Protein | cytosol | - | GapFill | -
SINK_cpd11751: Sink reaction | tRNA(Tyr) => | boundary | - | - | -
DEM_cpd12285: Demand reaction for cpd12285_c | N-Formylmethionyl-tRNA => | cytosol | - | (PSHAa2078) or (PSHAb0528) | -
DEM_cpd00089: Demand reaction for cpd00089_c | Glucose-1-phosphate => | cytosol | - | GapFill | -
DEM_cpd12100: Demand reaction for cpd12100_c | Glycyl-tRNA(Gly) => | cytosol | - | GapFill | -
DEM_cpd10515_e: Demand for cpd10515_c | Fe2+ => | cytosol | - | GapFill | -
rxn08131: 4-amino-2-methyl-5-phosphomethylpyrimidine synthetase | H2O + NAD + AIR => NADH + 2 Formate + 4 H+ | cytosol | - | PSHAa0480 | -
rxn07294: Biothin synthesis reaction | C15814 <=> C15815 | cytosol | 2.7.7.73 | PSHAa2280 | -
rxn06673: Acetyl-CoA:carbon-dioxide ligase (ADP-forming) | Acetyl-CoA + Carboxybiotin-carboxyl-carrier protein <=> Malonyl-CoA + Holo-[carboxylase] | cytosol | 6.4.1.2 | PSHAa2074 and PSHAa2014 | -
rxn06672: biotin-carboxyl-carrier-protein:carbon-dioxide ligase (ADP-forming) | ATP + H2CO3 + Holo-[carboxylase] <=> ADP + Phosphate + H+ + Carboxybiotin-carboxyl-carrier protein | cytosol | 6.3.4.14 | PSHAa0266 and PSHAa0265 | -